One subsystem of BiGGr 562_15193, a genome-scale metabolic model of Escherichia coli (genome 562.15193): 8 reactions and 9 genes.

1. Isocitrate lyase, EC 4.1.3.1
   isocitrate(3-) -> glyoxylate + succinate(2-)  (cytosol)
   Genes: EGCKKBID_03051

2. malate synthase, EC 2.3.3.9
   acetyl-CoA(4-) + glyoxylate + water -> coenzyme A(4-) + hydron + (S)-malate(2-)  (cytosol)
   Genes: EGCKKBID_03050

3. malic enzyme (NAD), EC 1.1.1.38, 1.1.1.39
   (S)-malate(2-) + NAD(1-) -> carbon dioxide + NADH(2-) + pyruvate  (cytosol)
   Genes: EGCKKBID_00442

4. malic enzyme (NADP), EC 1.1.1.40
   (S)-malate(2-) + NADP(3-) -> carbon dioxide + NADPH(4-) + pyruvate  (cytosol)
   Genes: EGCKKBID_01502

5. inorganic triphosphatase, EC 3.6.1.25
   water + triphosphate(4-) -> hydron + hydrogenphosphate + diphosphate(3-)  (cytosol)
   Genes: EGCKKBID_01531 or EGCKKBID_01736

6. inorganic diphosphatase
   water + diphosphate(3-) -> hydron + 2 hydrogenphosphate  (cytosol)
   Genes: EGCKKBID_01736 or EGCKKBID_01531 or EGCKKBID_03307

7. phosphoenolpyruvate carboxykinase, EC 4.1.1.49
   ATP(4-) + oxaloacetate(2-) -> ADP(3-) + carbon dioxide + phosphonatoenolpyruvate  (cytosol)
   Genes: EGCKKBID_02404

8. phosphoenolpyruvate carboxylase, EC 4.1.1.31
   carbon dioxide + water + phosphonatoenolpyruvate -> hydron + oxaloacetate(2-) + hydrogenphosphate  (cytosol)
   Genes: EGCKKBID_02990

Genes: EGCKKBID_01736, EGCKKBID_01531, EGCKKBID_03307, EGCKKBID_02404, EGCKKBID_00442, EGCKKBID_03051, EGCKKBID_02990, EGCKKBID_03050, EGCKKBID_01502

Subsystem: Anaplerotic Reactions